Chondroitin sulfate degradation in Homo sapiens
Subsystem of blankName (saracardoso/Metabolic_Models), a genome-scale metabolic model of Homo sapiens. It holds 44 reactions and 17 genes.

- chondroitin sulfate A (GalNAc4S-GlcA) proteoglycan + H2O → [protein]-L-serine + chondroitin sulfate A (GalNAc4S-GlcA), free chain in the lysosome. MAR07501, no gene assigned.
- chondroitin sulfate A (GalNAc4S-GlcA), free chain + H2O → chondroitin sulfate A (GalNAc4S-GlcA), degradation product 1 + H+ + sulfate in the lysosome. MAR07502 (EC 3.1.6.12), encoded by ARSB.
- chondroitin sulfate A (GalNAc4S-GlcA), degradation product 1 + H2O → chondroitin sulfate A (GalNAc4S-GlcA), degradation product 2 + N-acetylgalactosamine in the lysosome. MAR07504 (EC 3.2.1.52), encoded by HEXB or HEXD or HEXA.
- chondroitin sulfate A (GalNAc4S-GlcA), degradation product 2 + H2O → chondroitin sulfate A (GalNAc4S-GlcA), degradation product 3 + glucuronate in the lysosome. MAR07505 (EC 3.2.1.31), encoded by KL or GUSB.
- chondroitin sulfate A (GalNAc4S-GlcA), degradation product 3 + H2O → chondroitin sulfate A (GalNAc4S-GlcA), degradation product 4 + H+ + sulfate in the lysosome. MAR07506 (EC 3.1.6.12), encoded by ARSB.
- chondroitin sulfate A (GalNAc4S-GlcA), degradation product 4 + H2O → chondroitin sulfate A (GalNAc4S-GlcA), degradation product 5 + N-acetylgalactosamine in the lysosome. MAR07507 (EC 3.2.1.35, 3.2.1.52), encoded by HEXB or HYAL2 or HYAL4 or SPAM1 or HYAL1 or HEXD or HYAL3 or HEXA.
- chondroitin sulfate A (GalNAc4S-GlcA), degradation product 5 + 4 H2O → D-xylose + 2 galactose + glucuronate + H+ + sulfate in the lysosome. MAR07508, no gene assigned.
- chondroitin sulfate A (GalNAc4S-GlcA), free chain + 2 H2O → chondroitin sulfate A (GalNAc4S-GlcA), degradation product 2 + H+ + N-acetylgalactosamine + sulfate in the lysosome. MAR07503 (EC 3.2.1.35, 3.2.1.52), encoded by HEXB or HYAL2 or HYAL4 or SPAM1 or HYAL1 or HEXD or HYAL3 or HEXA. Closed in the default model.
- chondroitin sulfate B - dermatan sulfate (IdoA2S-GalNAc4S) proteoglycan + H2O → [protein]-L-serine + chondroitin sulfate B - dermatan sulfate (IdoA2S-GalNAc4S), free chain in the lysosome. MAR07513, no gene assigned.
- chondroitin sulfate B - dermatan sulfate (IdoA2S-GalNAc4S), free chain + H2O → chondroitin sulfate B - dermatan sulfate (IdoA2S-GalNAc4S), degradation product 1 + H+ + sulfate in the lysosome. MAR07514 (EC 3.1.6.12), encoded by ARSB.
- chondroitin sulfate B - dermatan sulfate (IdoA2S-GalNAc4S), degradation product 1 + H2O → chondroitin sulfate B - dermatan sulfate (IdoA2S-GalNAc4S), degradation product 2 + N-acetylgalactosamine in the lysosome. MAR07516 (EC 3.2.1.52), encoded by HEXB or HEXD or HEXA.
- chondroitin sulfate B - dermatan sulfate (IdoA2S-GalNAc4S), degradation product 2 + H2O → chondroitin sulfate B - dermatan sulfate (IdoA2S-GalNAc4S), degradation product 3 + H+ + sulfate in the lysosome. MAR07517 (EC 3.1.6.13), encoded by IDS.
- chondroitin sulfate B - dermatan sulfate (IdoA2S-GalNAc4S), degradation product 3 + H2O → chondroitin sulfate A (GalNAc4S-GlcA), degradation product 3 + L-iduronic acid in the lysosome. MAR07518 (EC 3.2.1.76), encoded by IDUA.
- chondroitin sulfate B - dermatan sulfate (IdoA2S-GalNAc4S), free chain + 2 H2O → chondroitin sulfate B - dermatan sulfate (IdoA2S-GalNAc4S), degradation product 2 + H+ + N-acetylgalactosamine + sulfate in the lysosome. MAR07515 (EC 3.2.1.35, 3.2.1.52), encoded by HEXB or HYAL2 or HYAL4 or SPAM1 or HYAL1 or HEXD or HYAL3 or HEXA. Closed in the default model.
- chondroitin sulfate C (GalNAc6S-GlcA) proteoglycan + H2O → [protein]-L-serine + chondroitin sulfate C (GalNAc6S-GlcA), free chain in the lysosome. MAR07525, no gene assigned.
- chondroitin sulfate C (GalNAc6S-GlcA), free chain + H2O → chondroitin sulfate C (GalNAc6S-GlcA), degradation product 1 + H+ + sulfate in the lysosome. MAR07526 (EC 3.1.6.4, 3.2.1.18, 3.2.1.23, 3.4.16.5), encoded by CTSA and GALNS and GLB1 and NEU1.
- chondroitin sulfate C (GalNAc6S-GlcA), degradation product 1 + H2O → chondroitin sulfate C (GalNAc6S-GlcA), degradation product 2 + N-acetylgalactosamine in the lysosome. MAR07528 (EC 3.2.1.52), encoded by HEXB or HEXD or HEXA.
- chondroitin sulfate C (GalNAc6S-GlcA), degradation product 2 + H2O → chondroitin sulfate C (GalNAc6S-GlcA), degradation product 3 + glucuronate in the lysosome. MAR07529 (EC 3.2.1.31), encoded by KL or GUSB.
- chondroitin sulfate C (GalNAc6S-GlcA), degradation product 3 + H2O → chondroitin sulfate C (GalNAc6S-GlcA), degradation product 4 + H+ + sulfate in the lysosome. MAR07530 (EC 3.1.6.4, 3.2.1.18, 3.2.1.23, 3.4.16.5), encoded by CTSA and GALNS and GLB1 and NEU1.
- chondroitin sulfate C (GalNAc6S-GlcA), degradation product 4 + H2O → chondroitin sulfate C (GalNAc6S-GlcA), degradation product 5 + N-acetylgalactosamine in the lysosome. MAR07532 (EC 3.2.1.52), encoded by HEXB or HEXD or HEXA.
- chondroitin sulfate C (GalNAc6S-GlcA), degradation product 5 + 4 H2O → D-xylose + 2 galactose + glucuronate + H+ + sulfate in the lysosome. MAR07533, no gene assigned.
- chondroitin sulfate C (GalNAc6S-GlcA), degradation product 3 + 2 H2O → chondroitin sulfate C (GalNAc6S-GlcA), degradation product 5 + H+ + N-acetylgalactosamine + sulfate in the lysosome. MAR07531 (EC 3.2.1.52), encoded by HEXB or HEXD or HEXA.
- chondroitin sulfate C (GalNAc6S-GlcA), free chain + 2 H2O → chondroitin sulfate C (GalNAc6S-GlcA), degradation product 2 + H+ + N-acetylgalactosamine + sulfate in the lysosome. MAR07527 (EC 3.2.1.52), encoded by HEXB or HEXD or HEXA.
- chondroitin sulfate D (GlcNAc6S-GlcA2S) proteoglycan + H2O → [protein]-L-serine + chondroitin sulfate D (GlcNAc6S-GlcA2S), free chain in the lysosome. MAR07541, no gene assigned.
- chondroitin sulfate D (GlcNAc6S-GlcA2S), free chain + H2O → chondroitin sulfate D (GlcNAc6S-GlcA2S), degradation product 1 + H+ + sulfate in the lysosome. MAR07542 (EC 3.1.6.4, 3.2.1.18, 3.2.1.23, 3.4.16.5), encoded by CTSA and GALNS and GLB1 and NEU1.
- chondroitin sulfate D (GlcNAc6S-GlcA2S), degradation product 1 + H2O → chondroitin sulfate D (GlcNAc6S-GlcA2S), degradation product 2 + N-acetylgalactosamine in the lysosome. MAR07544 (EC 3.2.1.52), encoded by HEXB or HEXD or HEXA.
- chondroitin sulfate D (GlcNAc6S-GlcA2S), degradation product 2 + H2O → chondroitin sulfate D (GlcNAc6S-GlcA2S), degradation product 3 + H+ + sulfate in the lysosome. MAR07545, no gene assigned.
- chondroitin sulfate D (GlcNAc6S-GlcA2S), degradation product 3 + H2O → chondroitin sulfate D (GlcNAc6S-GlcA2S), degradation product 4 + glucuronate in the lysosome. MAR07546 (EC 3.2.1.31), encoded by KL or GUSB.
- chondroitin sulfate D (GlcNAc6S-GlcA2S), degradation product 4 + H2O → chondroitin sulfate D (GlcNAc6S-GlcA2S), degradation product 5 + H+ + sulfate in the lysosome. MAR07547 (EC 3.1.6.4, 3.2.1.18, 3.2.1.23, 3.4.16.5), encoded by CTSA and GALNS and GLB1 and NEU1.
- chondroitin sulfate D (GlcNAc6S-GlcA2S), degradation product 5 + H2O → chondroitin sulfate D (GlcNAc6S-GlcA2S), degradation product 6 + N-acetylgalactosamine in the lysosome. MAR07549 (EC 3.2.1.52), encoded by HEXB or HEXD or HEXA.
- chondroitin sulfate D (GlcNAc6S-GlcA2S), degradation product 6 + H2O → chondroitin sulfate C (GalNAc6S-GlcA), degradation product 5 + H+ + sulfate in the lysosome. MAR07550, no gene assigned.
- chondroitin sulfate D (GlcNAc6S-GlcA2S), degradation product 4 + 2 H2O → chondroitin sulfate D (GlcNAc6S-GlcA2S), degradation product 6 + H+ + N-acetylgalactosamine + sulfate in the lysosome. MAR07548 (EC 3.2.1.52), encoded by HEXB or HEXD or HEXA.
- chondroitin sulfate D (GlcNAc6S-GlcA2S), free chain + 2 H2O → chondroitin sulfate D (GlcNAc6S-GlcA2S), degradation product 2 + H+ + N-acetylgalactosamine + sulfate in the lysosome. MAR07543 (EC 3.2.1.52), encoded by HEXB or HEXD or HEXA.
- chondroitin sulfate E (GalNAc4,6diS-GlcA) proteoglycan + H2O → [protein]-L-serine + chondroitin sulfate E (GalNAc4,6diS-GlcA), free chain in the lysosome. MAR07557, no gene assigned.
- chondroitin sulfate E (GalNAc4,6diS-GlcA), free chain + H2O → chondroitin sulfate E (GalNAc4,6diS-GlcA), degradation product 1 + H+ + sulfate in the lysosome. MAR07558 (EC 3.1.6.12), encoded by ARSB.
- chondroitin sulfate E (GalNAc4,6diS-GlcA), degradation product 1 + H2O → chondroitin sulfate E (GalNAc4,6diS-GlcA), degradation product 2 + H+ + sulfate in the lysosome. MAR07560 (EC 3.1.6.4, 3.2.1.18, 3.2.1.23, 3.4.16.5), encoded by CTSA and GALNS and GLB1 and NEU1.
- chondroitin sulfate E (GalNAc4,6diS-GlcA), degradation product 2 + H2O → chondroitin sulfate E (GalNAc4,6diS-GlcA), degradation product 3 + N-acetylgalactosamine in the lysosome. MAR07561 (EC 3.2.1.52), encoded by HEXB or HEXD or HEXA.
- chondroitin sulfate E (GalNAc4,6diS-GlcA), degradation product 3 + H2O → chondroitin sulfate E (GalNAc4,6diS-GlcA), degradation product 4 + glucuronate in the lysosome. MAR07562 (EC 3.2.1.31), encoded by KL or GUSB.
- chondroitin sulfate E (GalNAc4,6diS-GlcA), degradation product 4 + 3 H2O → chondroitin sulfate E (GalNAc4,6diS-GlcA), degradation product 7 + 2 H+ + N-acetylgalactosamine + 2 sulfate in the lysosome. MAR07563 (EC 3.2.1.52), encoded by HEXB or HEXD or HEXA.
- chondroitin sulfate E (GalNAc4,6diS-GlcA), degradation product 7 + 5 H2O → D-xylose + 2 galactose + glucuronate + 2 H+ + 2 sulfate in the lysosome. MAR07567, no gene assigned.
- chondroitin sulfate E (GalNAc4,6diS-GlcA), degradation product 4 + H2O → chondroitin sulfate E (GalNAc4,6diS-GlcA), degradation product 5 + H+ + sulfate in the lysosome. MAR07564 (EC 3.1.6.12), encoded by ARSB.
- chondroitin sulfate E (GalNAc4,6diS-GlcA), degradation product 5 + H2O → chondroitin sulfate E (GalNAc4,6diS-GlcA), degradation product 6 + H+ + sulfate in the lysosome. MAR07565 (EC 3.4.16.5, 3.2.1.35, 3.1.6.4, 3.2.1.23), encoded by CTSA or HYAL2 or HYAL4 or SPAM1 or HYAL1 or GALNS or GLB1 or HYAL3.
- chondroitin sulfate E (GalNAc4,6diS-GlcA), degradation product 6 + H2O → chondroitin sulfate E (GalNAc4,6diS-GlcA), degradation product 7 + N-acetylgalactosamine in the lysosome. MAR07566 (EC 3.2.1.52), encoded by HEXB or HEXD or HEXA.
- chondroitin sulfate E (GalNAc4,6diS-GlcA), free chain + 3 H2O → chondroitin sulfate E (GalNAc4,6diS-GlcA), degradation product 3 + 2 H+ + N-acetylgalactosamine + 2 sulfate in the lysosome. MAR07559 (EC 3.2.1.35, 3.2.1.52), encoded by HEXB or HYAL2 or HYAL4 or SPAM1 or HYAL1 or HEXD or HYAL3 or HEXA. Closed in the default model.

Genes: ARSB, HEXB, HYAL2, HYAL4, SPAM1, HYAL1, HEXD, HYAL3, HEXA, KL, GUSB, IDS, IDUA, CTSA, GALNS, GLB1, NEU1